Rectum.out.p_ctg.gfa.seq.fa.len.circular.fa.192 (ParkinsonLab/ChickenGIT_modeling): pyruvate fermentation to isobutanol (engineered)
Organism: an organism or community that the file does not name
17 reactions and 2 genes.

1. Ethanol:NAD+ oxidoreductase (rxn00543_c0), EC 1.1.1.1
   NAD + Ethanol ⇌ H+ + NADH + Acetaldehyde  (cytosol)
   Genes: Rectum_out_p_ctg_gfa_seq_fa_len_circular_151793_152941

2. Glycerol:NAD+ oxidoreductase (rxn00763_c0), EC 1.1.1.21, 1.1.1.139
   NAD + Glycerol ⇌ H+ + NADH + D-Glyceraldehyde  (cytosol)
   Genes: Rectum_out_p_ctg_gfa_seq_fa_len_circular_151793_152941 or Rectum_out_p_ctg_gfa_seq_fa_len_circular_974917_974099

3. Retinol:NAD+ oxidoreductase (rxn01530_c0), EC 1.1.1.1
   NAD + Retinol ⇌ H+ + NADH + Retinal  (cytosol)
   Genes: Rectum_out_p_ctg_gfa_seq_fa_len_circular_151793_152941

4. Propane-1,3-diol:NAD+ 1-oxidoreductase (rxn01710_c0), EC 1.1.1.202
   H+ + NADH + Propanal ⇌ NAD + Optal  (cytosol)
   Genes: Rectum_out_p_ctg_gfa_seq_fa_len_circular_151793_152941

5. Phenylethylalcohol:NAD+ oxidoreductase (rxn01902_c0), EC 1.1.1.1
   NAD + 2-phenylethanol ⇌ H+ + NADH + alpha-Tolualdehyde  (cytosol)
   Genes: Rectum_out_p_ctg_gfa_seq_fa_len_circular_151793_152941

6. 4-Hydroxyphenylethanol:NAD+ oxidoreductase (rxn02996_c0), EC 1.1.1.1
   NAD + Tyrosol ⇌ H+ + NADH + 4-Hydroxyphenylacetaldehyde  (cytosol)
   Genes: Rectum_out_p_ctg_gfa_seq_fa_len_circular_151793_152941

7. rxn03282 (rxn03282_c0), EC 1.1.1.1
   NAD + 5beta-Cholestane-3alpha,7alpha,26-triol ⇌ H+ + NADH + 3alpha,7alpha-Dihydroxy-5beta-cholestan-26-al  (cytosol)
   Genes: Rectum_out_p_ctg_gfa_seq_fa_len_circular_151793_152941

8. 3,4-Dihydroxyphenylethyleneglycol:NAD+ oxidoreductase (rxn03333_c0), EC 1.1.1.1
   NAD + 3,4-Dihydroxyphenylethyleneglycol ⇌ H+ + NADH + 3,4-Dihydroxymandelaldehyde  (cytosol)
   Genes: Rectum_out_p_ctg_gfa_seq_fa_len_circular_151793_152941

9. 3-Methylbutanol:NAD(P) oxidoreductase (rxn03955_c0), EC 1.1.1.1
   NAD + Isoamyl alcohol ⇌ H+ + NADH + 3-Methylbutanal  (cytosol)
   Genes: Rectum_out_p_ctg_gfa_seq_fa_len_circular_151793_152941

10. 1-hydroxymethylnaphthalene:NAD+ oxidoreductase (rxn04726_c0), EC 1.1.1.1
   NAD + 1-Naphthalenemethanol ⇌ H+ + NADH + 1-Naphthaldehyde  (cytosol)
   Genes: Rectum_out_p_ctg_gfa_seq_fa_len_circular_151793_152941

11. (2-naphthyl)methanol:NAD+ oxidoreductase (rxn04736_c0), EC 1.1.1.1
   NAD + (2-Naphthyl)methanol ⇌ H+ + NADH + 2-Naphthaldehyde  (cytosol)
   Genes: Rectum_out_p_ctg_gfa_seq_fa_len_circular_151793_152941

12. Trichloroethanol:NAD+ oxidoreductase (rxn04908_c0), EC 1.1.1.1
   H+ + NADH + Chloral hydrate → H2O + NAD + Trichloroethanol  (cytosol)
   Genes: Rectum_out_p_ctg_gfa_seq_fa_len_circular_151793_152941

13. alcophosphamide:NAD+ oxidoreductase (rxn11809_c0), EC 1.1.1.1
   H+ + NADH + Aldophosphamide ⇌ NAD + Alcophosphamide  (cytosol)
   Genes: Rectum_out_p_ctg_gfa_seq_fa_len_circular_151793_152941

14. 2-phenyl-1,3-propanediol monocarbamate:NAD+ oxidoreductase (rxn11834_c0), EC 1.1.1.1
   NAD + 2-Phenyl-1,3-propanediol monocarbamate ⇌ H+ + NADH + 3-Carbamoyl-2-phenylpropionaldehyde  (cytosol)
   Genes: Rectum_out_p_ctg_gfa_seq_fa_len_circular_151793_152941

15. 4-hydroxy-5-phenyltetrahydro-1,3-oxazin-2-one:NAD+ oxidoreductase (rxn11838_c0), EC 1.1.1.1
   NAD + 4-Hydroxy-5-phenyltetrahydro-1,3-oxazin-2-one ⇌ H+ + NADH + 5-Phenyl-1,3-oxazinane-2,4-dione  (cytosol)
   Genes: Rectum_out_p_ctg_gfa_seq_fa_len_circular_151793_152941

16. trans-3-Chloro-2-propene-1-ol:NAD+ oxidoreductase (rxn14054_c0), EC 1.1.1.1
   NAD + trans-3-Chloro-2-propene-1-ol ⇌ H+ + NADH + 3-Chloroallyl aldehyde  (cytosol)
   Genes: Rectum_out_p_ctg_gfa_seq_fa_len_circular_151793_152941

17. cis-3-Chloro-2-propene-1-ol:NAD+ oxidoreductase (rxn14089_c0), EC 1.1.1.1
   NAD + cis-3-Chloro-2-propene-1-ol ⇌ H+ + NADH + cis-3-Chloroallyl aldehyde  (cytosol)
   Genes: Rectum_out_p_ctg_gfa_seq_fa_len_circular_151793_152941